Cardiolipin Biosynthesis CL(14:0/18:3(9Z,12Z,15Z)/18:3(9Z,12Z,15Z)/20:4(8Z,11Z,14Z,17Z)) (SMP0083276, PW084294)

Organism: Caenorhabditis elegans
Category: Metabolic

Summary
Cardiolipin (CL) is an important component of the inner mitochondrial membrane where it constitutes about 20% of the total lipid composition. It is essential for the optimal function of numerous enzymes that are involved in mitochondrial energy metabolism (Wikipedia). Cardiolipin biosynthesis occurs mainly in the mitochondria, but there also exists an alternative synthesis route for CDP-diacylglycerol that takes place in the endoplasmic reticulum. This second route may supplement this pathway. All membrane-localized enzymes are coloured dark green in the image. First, dihydroxyacetone phosphate (or glycerone phosphate) from glycolysis is used by the cytosolic enzyme glycerol-3-phosphate dehydrogenase [NAD(+)] to synthesize sn-glycerol 3-phosphate. Second, the mitochondrial outer membrane enzyme glycerol-3-phosphate acyltransferase esterifies an acyl-group to the sn-1 position of sn-glycerol 3-phosphate to form 1-acyl-sn-glycerol 3-phosphate (lysophosphatidic acid or LPA). Third, the enzyme 1-acyl-sn-glycerol-3-phosphate acyltransferase converts LPA into phosphatidic acid (PA or 1,2-diacyl-sn-glycerol 3-phosphate) by esterifying an acyl-group to the sn-2 position of the glycerol backbone. PA is then transferred to the inner mitochondrial membrane to continue cardiolipin synthesis. Fourth, magnesium-dependent phosphatidate cytidylyltransferase catalyzes the conversion of PA into CDP-diacylglycerol. Fifth, CDP-diacylglycerol--glycerol-3-phosphate 3-phosphatidyltransferase synthesizes phosphatidylglycerophosphate (PGP). Sixth, phosphatidylglycerophosphatase and protein-tyrosine phosphatase dephosphorylates PGP to form phosphatidylglycerol (PG). Last, cardiolipin synthase catalyzes the synthesis of cardiolipin by transferring a phosphatidyl group from a second CDP-diacylglycerol to PG.

Reactions
1. NADH + Dihydroxyacetone phosphate + Hydrogen Ion => NAD + Glycerol 3-phosphate; catalyst: Glycerol-3-phosphate dehydrogenase [NAD(+)], cytoplasmic (gpdh-2)
2. Tetradecanoyl-CoA + Glycerol 3-phosphate => Coenzyme A + LPA(14:0/0:0); catalyst: Probable glycerol-3-phosphate acyltransferase, mitochondrial (acl-6)
3. alpha-Linolenoyl-CoA + LPA(14:0/0:0) => Coenzyme A + PA(14:0/18:3(9Z,12Z,15Z)); catalyst: Putative 1-acyl-sn-glycerol-3-phosphate acyltransferase acl-1 (acl-1)
4. Transport: PA(14:0/18:3(9Z,12Z,15Z)) [Mitochondrial Outer Membrane] => PA(14:0/18:3(9Z,12Z,15Z)) [Mitochondrial Inner Membrane]
5. Cytidine triphosphate + PA(14:0/18:3(9Z,12Z,15Z)) => CDP-DG(14:0/18:3(9Z,12Z,15Z)) + Pyrophosphate; catalyst: Phosphatidate cytidylyltransferase (cdgs-1); EC 2.7.7.41
6. CDP-DG(14:0/18:3(9Z,12Z,15Z)) + Glycerol 3-phosphate => Cytidine monophosphate + PGP(14:0/18:3(9Z,12Z,15Z)); catalyst: CDP-diacylglycerol--glycerol-3-phosphate 3-phosphatidyltransferase (pgs-1); EC 2.7.8.5
7. Water + PGP(14:0/18:3(9Z,12Z,15Z)) => PG(14:0/18:3(9Z,12Z,15Z)) + Phosphate; catalyst: Uncharacterized protein (F13D11.3)
8. CDP-DG(18:3(9Z,12Z,15Z)/20:4(8Z,11Z,14Z,17Z)) + PG(14:0/18:3(9Z,12Z,15Z)) => Cytidine monophosphate + CL(14:0/18:3(9Z,12Z,15Z)/18:3(9Z,12Z,15Z)/20:4(8Z,11Z,14Z,17Z)); catalyst: Probable cardiolipin synthase (CMP-forming) (crls-1)

Linked pathways
Glycolysis via Dihydroxyacetone phosphate

Proteins
Probable glycerol-3-phosphate dehydrogenase 2 (gpdh-2, P34517); Probable cardiolipin synthase (CMP-forming) (crls-1, O01916); Uncharacterized protein (F13D11.3, Q19388); CDP-diacylglycerol--glycerol-3-phosphate 3-phosphatidyltransferase (pgs-1, Q9BL79); Phosphatidate cytidylyltransferase (cdgs-1, P53439); Putative 1-acyl-sn-glycerol-3-phosphate acyltransferase acl-1 (acl-1, Q93841); Probable glycerol-3-phosphate acyltransferase, mitochondrial (acl-6, Q22949)

Metabolites
CDP-DG(14:0/18:3(9Z,12Z,15Z)); CDP-DG(18:3(9Z,12Z,15Z)/20:4(8Z,11Z,14Z,17Z)); CL(14:0/18:3(9Z,12Z,15Z)/18:3(9Z,12Z,15Z)/20:4(8Z,11Z,14Z,17Z)); Coenzyme A; Cytidine monophosphate; Cytidine triphosphate; Dihydroxyacetone phosphate; Glycerol 3-phosphate; Hydrogen Ion; LPA(14:0/0:0); NAD; NADH; PA(14:0/18:3(9Z,12Z,15Z)); PG(14:0/18:3(9Z,12Z,15Z)); PGP(14:0/18:3(9Z,12Z,15Z)); Phosphate; Pyrophosphate; Tetradecanoyl-CoA; Water; alpha-Linolenoyl-CoA

References
PMID 22409430, PMID 28978773, PMID 26121959